One subsystem of GCA_002925905.1 (dienerlab/2026_strain_course), a genome-scale metabolic model of an organism or community that the file does not name: 5 reactions and 2 genes.

1. S-Adenosyl-L-methionine:uroporphyrin-III C-methyltransferase, EC 2.1.1.107
   2 S-Adenosyl-L-methionine + UroporphyrinogenIII <-> H+ + 2 S-Adenosyl-homocysteine + Precorrin 2  (cytosol)
   Genes: PRDB01000004_1_396 or PRDB01000020_1_48

2. S-adenosyl-L-methionine:uroporphyrinogen-III C-methyltransferase, EC 2.1.1.107
   S-Adenosyl-L-methionine + UroporphyrinogenIII <-> H+ + S-Adenosyl-homocysteine + Precorrin 1  (cytosol)
   Genes: PRDB01000004_1_396 or PRDB01000020_1_48

3. S-adenosyl-L-methionine:precorrin-1 C-methyltransferase, EC 2.1.1.107
   S-Adenosyl-L-methionine + Precorrin 1 <-> S-Adenosyl-homocysteine + Precorrin 2  (cytosol)
   Genes: PRDB01000004_1_396 or PRDB01000020_1_48

4. S-Adenosyl-L-methionine:uroporphyrin-III C-methyltransferase, EC 1.3.1.76
   NAD + Precorrin 2 -> 2 H+ + NADH + Sirohydrochlorin  (cytosol)
   Genes: PRDB01000004_1_396 or PRDB01000020_1_48

5. S-Adenosyl-L-methionine:uroporphyrin-III C-methyltransferase, EC 4.99.1.4
   Fe2+ + Sirohydrochlorin -> 2 H+ + Siroheme  (cytosol)
   Genes: PRDB01000004_1_396 or PRDB01000020_1_48

Subsystem: siroheme biosynthesis